Streptomycin biosynthesis in Thermoanaerobacterium thermosaccharolyticum (strain ATCC 7956 / DSM 571 / NCIB 9385 / NCA 3814)
Subsystem of Path2Models BMID000000141508, a genome-scale metabolic model of Thermoanaerobacterium thermosaccharolyticum (strain ATCC 7956 / DSM 571 / NCIB 9385 / NCA 3814). It holds 2 reactions and 3 genes.
The model assigns no subsystems; reactions are grouped by the KEGG pathway of their KEGG reaction, so a group may be only a fragment of its pathway. Arrows are two-way because the pipeline did not curate directions.

reaction | equation | compartment | EC | gene rule | PMID
MNXR2720_i: ATP:D-glucose 6-phosphotransferase | H(+) + beta-D-glucose 6-phosphate(2-) + ADP ⇌ ATP + D-glucopyranose | intracellular | 2.7.1.1, 2.7.1.2 | TTHE_RS00410 [Tthe_0072] or TTHE_RS03230 [Tthe_0638] | -
MNXR53829_i: alpha-D-Glucose 1-phosphate 1,6-phosphomutase | beta-D-glucose 6-phosphate(2-) ⇌ alpha-D-glucose 1-phosphate(2-) | intracellular | 5.4.2.2, 5.4.2.5 | TTHE_RS05035 [Tthe_1016] | -